One subsystem of 1357_or_mb1_mdr_rdr_dp_mb2_lib_bz_fix (JorgeAEP/JorgeEspejel_MasterThesis), a genome-scale metabolic model of an organism or community that the file does not name: 111 reactions and 127 genes.
The model file names no subsystems; reactions are grouped by the subsystem or pathway that their identifiers have in BiGG, VMH, KEGG or MetaCyc, so a group may be only a fragment of its pathway.

reaction | equation | compartment | EC | gene rule | PMID
Acyl-carrier protein synthase | Apoprotein + Coenzyme A => Acyl carrier protein + Adenosine 3',5'-bisphosphate | cytosol | 2.7.8.7 | DGOLGJ_01972 | -
4-amino-4-deoxychorismate synthase | Chorismate + L-Glutamine => 4-amino-4-deoxychorismate + L-Glutamate | cytosol | 2.6.1.85 | DGOLGJ_00467 | -
4-aminobenzoate synthase | 4-amino-4-deoxychorismate => 4-Aminobenzoate + H+ + Pyruvate | cytosol | 4.1.3.38 | DGOLGJ_01646 | -
1-deoxy-D-xylulose 5-phosphate synthase | Glyceraldehyde 3-phosphate + H+ + Pyruvate => CO2 + 1-deoxy-D-xylulose 5-phosphate | cytosol | 2.2.1.7 | DGOLGJ_02840 | -
1-deoxy-D-xylulose reductoisomerase | 1-deoxy-D-xylulose 5-phosphate + H+ + Nicotinamide adenine dinucleotide phosphate - reduced => 2-C-methyl-D-erythritol 4-phosphate + Nicotinamide adenine dinucleotide phosphate | cytosol | 1.1.1.267 | DGOLGJ_04636 | -
2-C-methyl-D-erythritol 4-phosphate cytidylyltransferase | 2-C-methyl-D-erythritol 4-phosphate + CTP + H+ => 4-(cytidine 5'-diphospho)-2-C-methyl-D-erythritol + Diphosphate | cytosol | 2.7.7.60 | DGOLGJ_04652 | -
4-(cytidine 5'-diphospho)-2-C-methyl-D-erythritol kinase | 4-(cytidine 5'-diphospho)-2-C-methyl-D-erythritol + ATP => 2-phospho-4-(cytidine 5'-diphospho)-2-C-methyl-D-erythritol + ADP + H+ | cytosol | 2.7.1.148 | DGOLGJ_04391 | -
2-C-methyl-D-erythritol 2,4-cyclodiphosphate synthase | 2-phospho-4-(cytidine 5'-diphospho)-2-C-methyl-D-erythritol => 2-C-methyl-D-erythritol 2,4-cyclodiphosphate + CMP | cytosol | 4.6.1.12 | - | -
Pyridoxine 5'-phosphate synthase | 1-deoxy-D-xylulose 5-phosphate + Nicotinamide adenine dinucleotide + O-Phospho-4-hydroxy-L-threonine => CO2 + 2 H2O + H+ + Nicotinamide adenine dinucleotide - reduced + Pyridoxine 5'-phosphate + Phosphate | cytosol | - | DGOLGJ_02978 and DGOLGJ_04891 | -
Pyridoxine 5'-phosphate oxidase | O2 + Pyridoxine 5'-phosphate => Hydrogen peroxide + Pyridoxal 5'-phosphate | cytosol | 1.4.3.5 | DGOLGJ_05166 | -
D-alanine transaminase | D-Alanine + Pyridoxal 5'-phosphate => Pyridoxamine 5'-phosphate + Pyruvate | cytosol | - | DGOLGJ_04913 | -
Pyridoxamine 5'-phosphate oxidase | H2O + O2 + Pyridoxamine 5'-phosphate => Hydrogen peroxide + Ammonium + Pyridoxal 5'-phosphate | cytosol | 1.4.3.5 | DGOLGJ_05166 | -
Alanine transaminase | L-Alanine + Pyridoxal 5'-phosphate => Pyridoxamine 5'-phosphate + Pyruvate | cytosol | - | DGOLGJ_04913 | -
Thiazole phosphate synthesis | ATP + L-Cysteine + 1-deoxy-D-xylulose 5-phosphate + L-Tyrosine => 4-Hydroxy-benzyl alcohol + 4-Methyl-5-(2-phosphoethyl)-thiazole + L-Alanine + AMP + CO2 + H2O + H+ + Diphosphate | cytosol | - | DGOLGJ_02693 or DGOLGJ_04621 or (DGOLGJ_03223 and DGOLGJ_03224 and DGOLGJ_03869) or (DGOLGJ_02367 and DGOLGJ_03223 and DGOLGJ_03224 and DGOLGJ_03869) | -
Thiamine-phosphate diphosphorylase | 2-Methyl-4-amino-5-hydroxymethylpyrimidine diphosphate + 4-Methyl-5-(2-phosphoethyl)-thiazole + H+ => Diphosphate + Thiamin monophosphate | cytosol | 2.5.1.3 | DGOLGJ_02745 | -
Thiamine-phosphate kinase | ATP + Thiamin monophosphate => ADP + Thiamine diphosphate | cytosol | 2.7.4.16 | DGOLGJ_02847 | -
Thiamin pyrophosphatase | H2O + Thiamine diphosphate => H+ + Phosphate + Thiamin monophosphate | cytosol | 3.6.1.-, 3.6.1.15 | DGOLGJ_00921 or DGOLGJ_03217 | -
Dihydrofolate synthase | ATP + Dihydropteroate + L-Glutamate => ADP + 7,8-Dihydrofolate + H+ + Phosphate | cytosol | 6.3.2.12, 6.3.2.17 | DGOLGJ_01745 | -
Dihydrofolate reductase | 7,8-Dihydrofolate + H+ + Nicotinamide adenine dinucleotide phosphate - reduced <=> Nicotinamide adenine dinucleotide phosphate + 5,6,7,8-Tetrahydrofolate | cytosol | 1.5.1.3 | DGOLGJ_00711 or DGOLGJ_03260 or DGOLGJ_04452 | -
Gamma-glutamylcysteine synthetase | ATP + L-Cysteine + L-Glutamate => ADP + Gamma-L-Glutamyl-L-cysteine + H+ + Phosphate | cytosol | 6.3.2.2 | - | -
Glutathione synthetase | ATP + Gamma-L-Glutamyl-L-cysteine + Glycine => ADP + Reduced glutathione + H+ + Phosphate | cytosol | 6.3.2.3 | DGOLGJ_03168 | -
Formaldehyde glutathione ligase (spontaneous) | Formaldehyde + Reduced glutathione <=> Hydroxymethylglutathione | cytosol | 4.4.1.22 | none (spontaneous) | -
Formaldehyde dehydrogenase | Hydroxymethylglutathione + Nicotinamide adenine dinucleotide <=> S-Formylglutathione + H+ + Nicotinamide adenine dinucleotide - reduced | cytosol | 1.1.1.284 | DGOLGJ_04469 or DGOLGJ_04654 | -
S-Formylglutathione hydralase | S-Formylglutathione + H2O => Formate + Reduced glutathione + H+ | cytosol | 3.1.2.12 | DGOLGJ_04655 | -
Glutathione oxidoreductase | Oxidized glutathione + H+ + Nicotinamide adenine dinucleotide phosphate - reduced <=> 2 Reduced glutathione + Nicotinamide adenine dinucleotide phosphate | cytosol | 1.8.1.7 | DGOLGJ_00873 | -
Glutamyl-tRNA synthetase | ATP + L-Glutamate + TRNA (Glu) => AMP + L-Glutamyl-tRNA(Glu) + Diphosphate | cytosol | 6.1.1.17, 6.1.1.24 | DGOLGJ_01772 or DGOLGJ_04304 | -
Glutamyl-tRNA reductase | L-Glutamyl-tRNA(Glu) + H+ + Nicotinamide adenine dinucleotide phosphate - reduced => L-Glutamate 1-semialdehyde + Nicotinamide adenine dinucleotide phosphate + TRNA (Glu) | cytosol | 1.2.1.70 | DGOLGJ_04394 | -
Glutamate-1-semialdehyde aminotransferase | L-Glutamate 1-semialdehyde <=> 5-Amino-4-oxopentanoate | cytosol | 5.4.3.8 | DGOLGJ_02746 or DGOLGJ_03539 | -
Porphobilinogen synthase | 2 5-Amino-4-oxopentanoate => 2 H2O + H+ + Porphobilinogen | cytosol | 4.2.1.24 | DGOLGJ_03725 | -
Hydroxymethylbilane synthase | H2O + 4 Porphobilinogen => Hydroxymethylbilane + 4 Ammonium | cytosol | 2.5.1.61, 4.3.1.8 | DGOLGJ_03706 | -
Uroporphyrinogen-III synthase | Hydroxymethylbilane => H2O + Uroporphyrinogen III | cytosol | 4.2.1.75 | DGOLGJ_03707 | -
Uroporphyrinogen methyltransferase | 2 S-Adenosyl-L-methionine + Uroporphyrinogen III => 2 S-Adenosyl-L-homocysteine + Dihydrosirohydrochlorin + H+ | cytosol | 2.1.1.107 | DGOLGJ_00906 or DGOLGJ_01569 or DGOLGJ_03708 | -
Sirohydrochlorin dehydrogenase (NAD) | Dihydrosirohydrochlorin + Nicotinamide adenine dinucleotide => H+ + Nicotinamide adenine dinucleotide - reduced + Sirohydrochlorin | cytosol | 1.3.1.76 | DGOLGJ_00906 | -
Sirohydrochlorin ferrochelatase | Fe2+ + Sirohydrochlorin => 3 H+ + Siroheme | cytosol | 4.99.1.4 | DGOLGJ_00906 | -
Uroporphyrinogen decarboxylase (uroporphyrinogen III) | 4 H+ + Uroporphyrinogen III => 4 CO2 + Coproporphyrinogen III | cytosol | 4.1.1.37 | DGOLGJ_03968 | -
Coproporphyrinogen oxidase (O2 required) | Coproporphyrinogen III + 2 H+ + O2 => 2 CO2 + 2 H2O + Protoporphyrinogen IX | cytosol | 1.3.3.3 | DGOLGJ_03476 | -
Protoporphyrinogen oxidase (aerobic) | 1.5 O2 + Protoporphyrinogen IX => 3 H2O + Protoporphyrin | cytosol | 1.3.3.4 | DGOLGJ_02950 or DGOLGJ_03709 or DGOLGJ_04396 | -
Ferrochelatase | Fe2+ + Protoporphyrin => 2 H+ + Protoheme | cytosol | 4.99.1.1 | DGOLGJ_04404 | -
Heme O synthase | Farnesyl diphosphate + H2O + Protoheme => Heme O C49H56FeN4O5 + Diphosphate | cytosol | 2.5.1.- | DGOLGJ_03444 | -
O-Phospho-4-hydroxy-L-threonine:2-oxoglutarate aminotransferase | L-Glutamate + 2-Oxo-3-hydroxy-4-phosphobutanoate <=> 2-Oxoglutarate + O-Phospho-4-hydroxy-L-threonine | cytosol | 2.6.1.52 | DGOLGJ_00144 | -
4-Hydroxy-L-threonine synthase | H2O + O-Phospho-4-hydroxy-L-threonine => 4-Hydroxy-L-threonine + Phosphate | cytosol | 4.2.3.1 | DGOLGJ_04556 | -
S-adenosylmethione:2-demthylmenaquinole methyltransferase (menaquinone 8) | 2-Demethylmenaquinol 8 + S-Adenosyl-L-methionine => S-Adenosyl-L-homocysteine + H+ + Menaquinol 8 | cytosol | 2.1.1.163 | DGOLGJ_00614 | -
S-adenosylmethione:2-demethylmenaquinone methyltransferase | 2-Demethylmenaquinone 8 + S-Adenosyl-L-methionine => S-Adenosyl-L-homocysteine + H+ + Menaquinone 8 | cytosol | - | DGOLGJ_00614 or DGOLGJ_01753 | -
4-amino-2-methyl-5-phosphomethylpyrimidine synthetase | 5-amino-1-(5-phospho-D-ribosyl)imidazole + H2O + Nicotinamide adenine dinucleotide => 4-Amino-2-methyl-5-phosphomethylpyrimidine + 2 Formate + 3 H+ + Nicotinamide adenine dinucleotide - reduced | cytosol | - | DGOLGJ_04019 | -
Phosphomethylpyrimidine kinase | 4-Amino-2-methyl-5-phosphomethylpyrimidine + ATP => 2-Methyl-4-amino-5-hydroxymethylpyrimidine diphosphate + ADP | cytosol | 2.7.4.7 | DGOLGJ_02744 | -
2-Methyl-4-amino-5-hydroxymethylpyrimidine diphosphatase | 2-Methyl-4-amino-5-hydroxymethylpyrimidine diphosphate + H2O => 4-Amino-2-methyl-5-phosphomethylpyrimidine + H+ + Phosphate | cytosol | - | DGOLGJ_00921 | -
Aspartate 1-decarboxylase | L-Aspartate + H+ => Beta-Alanine + CO2 | cytosol | 4.1.1.11, 4.1.1.15 | DGOLGJ_04295 | -
Pantothenate synthase | Beta-Alanine + ATP + (R)-Pantoate => AMP + H+ + (R)-Pantothenate + Diphosphate | cytosol | 6.3.2.1 | DGOLGJ_04296 or DGOLGJ_05068 | -
Pantothenate kinase | ATP + (R)-Pantothenate => D-4'-Phosphopantothenate + ADP + H+ | cytosol | 2.7.1.33 | DGOLGJ_02938 | -
Phosphopantothenate-cysteine ligase | D-4'-Phosphopantothenate + CTP + L-Cysteine => N-((R)-4-Phosphopantothenoyl)-L-cysteine + CMP + H+ + Diphosphate | cytosol | 6.3.2.5 | DGOLGJ_03618 | -
Phosphopantothenoylcysteine decarboxylase | N-((R)-4-Phosphopantothenoyl)-L-cysteine + H+ => CO2 + Pantetheine 4'-phosphate | cytosol | 4.1.1.36 | DGOLGJ_03618 | -
Pantetheine-phosphate adenylyltransferase | ATP + H+ + Pantetheine 4'-phosphate => Dephospho-CoA + Diphosphate | cytosol | 2.7.7.3 | DGOLGJ_03240 | -
Dephospho-CoA kinase | ATP + Dephospho-CoA => ADP + Coenzyme A + H+ | cytosol | 2.7.1.24 | DGOLGJ_02539 | -
L-aspartate oxidase | L-Aspartate + Ubiquinone-8 => H+ + Iminoaspartate + Ubiquinol-8 | cytosol | - | DGOLGJ_04880 | -
Quinolinate synthase | Dihydroxyacetone phosphate + Iminoaspartate => 2 H2O + Phosphate + Quinolinate | cytosol | 2.5.1.72 | DGOLGJ_04750 | -
Nicotinate-nucleotide diphosphorylase (carboxylating) | 2 H+ + 5-Phospho-alpha-D-ribose 1-diphosphate + Quinolinate => CO2 + Nicotinate D-ribonucleotide + Diphosphate | cytosol | 2.4.2.19 | DGOLGJ_02530 | -
L-aspartate oxidase | L-Aspartate + Fumarate => H+ + Iminoaspartate + Succinate | cytosol | 1.5.99 | DGOLGJ_04880 | -
L-aspartate oxidase | L-Aspartate + O2 => Hydrogen peroxide + H+ + Iminoaspartate | cytosol | 1.4.3.16 | DGOLGJ_04880 | -
Chorismate pyruvate lyase | Chorismate => 4-Hydroxybenzoate + Pyruvate | cytosol | 4.1.3.40 | DGOLGJ_03590 | -
Hydroxybenzoate octaprenyltransferase | 4-Hydroxybenzoate + All-trans-Octaprenyl diphosphate => 3-Octaprenyl-4-hydroxybenzoate + Diphosphate | cytosol | 2.5.1.39 | DGOLGJ_03589 | -
Octaprenyl-hydroxybenzoate decarboxylase | 3-Octaprenyl-4-hydroxybenzoate + H+ => 2-Octaprenylphenol + CO2 | cytosol | 4.1.1.98 | DGOLGJ_02783 or DGOLGJ_03730 | -
2-Octaprenylphenol hydroxylase | 2-Octaprenylphenol + 0.5 O2 => 2-Octaprenyl-6-hydroxyphenol | cytosol | - | DGOLGJ_03936 | -
3,4-Dihydroxy-2-butanone-4-phosphate synthase | D-Ribulose 5-phosphate => 3,4-dihydroxy-2-butanone 4-phosphate + Formate + H+ | cytosol | 4.1.99.12 | DGOLGJ_02248 or DGOLGJ_02850 | -
Riboflavin synthase | 4-(1-D-Ribitylamino)-5-aminouracil + 3,4-dihydroxy-2-butanone 4-phosphate => 6,7-Dimethyl-8-(1-D-ribityl)lumazine + 2 H2O + Phosphate | cytosol | 2.5.1.78, 2.5.1.9 | DGOLGJ_02851 | -
Riboflavin synthase | 2 6,7-Dimethyl-8-(1-D-ribityl)lumazine => 4-(1-D-Ribitylamino)-5-aminouracil + Riboflavin | cytosol | 2.5.1.9 | DGOLGJ_02849 | -
Flavin reductase (NAD) | H+ + Nicotinamide adenine dinucleotide - reduced + Riboflavin => Nicotinamide adenine dinucleotide + Reduced riboflavin | cytosol | 1.5.1.36, 1.5.1.41 | DGOLGJ_04533 | -
Riboflavin kinase | ATP + Riboflavin => H+ + ADP + FMN | cytosol | 2.7.1.26 | DGOLGJ_02577 | -
FMN adenylyltransferase | ATP + FMN + H+ => Flavin adenine dinucleotide oxidized + Diphosphate | cytosol | 2.7.7.2 | DGOLGJ_02577 | -
FMN reductase | FMN + H+ + Nicotinamide adenine dinucleotide - reduced => Reduced FMN + Nicotinamide adenine dinucleotide | cytosol | 1.5.1.-, 1.5.1.36, 1.5.1.39, 1.5.1.41, 1.5.1.42 | DGOLGJ_02675 or DGOLGJ_04533 or DGOLGJ_05250 | -
FMN reductase | FMN + H+ + Nicotinamide adenine dinucleotide phosphate - reduced => Reduced FMN + Nicotinamide adenine dinucleotide phosphate | cytosol | 1.5.1.-, 1.5.1.38, 1.5.1.39 | DGOLGJ_04533 | -
1-hydroxy-2-methyl-2-(E)-butenyl 4-diphosphate reductase (dmpp) | 1-hydroxy-2-methyl-2-(E)-butenyl 4-diphosphate + H+ + Nicotinamide adenine dinucleotide - reduced => Dimethylallyl diphosphate + H2O + Nicotinamide adenine dinucleotide | cytosol | 1.17.1.2 | DGOLGJ_01783 or DGOLGJ_02573 | -
Dimethylallyltranstransferase | Dimethylallyl diphosphate + Isopentenyl diphosphate => Geranyl diphosphate + Diphosphate | cytosol | 2.5.1.1 | DGOLGJ_02825 | -
Geranyltranstransferase | Geranyl diphosphate + Isopentenyl diphosphate => Farnesyl diphosphate + Diphosphate | cytosol | 2.5.1.10 | DGOLGJ_02825 | -
Octaprenyl pyrophosphate synthase | Farnesyl diphosphate + 5 Isopentenyl diphosphate => All-trans-Octaprenyl diphosphate + 5 Diphosphate | cytosol | 2.5.1.90 | DGOLGJ_02585 | -
Isopentenyl-diphosphate D-isomerase | Isopentenyl diphosphate <=> Dimethylallyl diphosphate | cytosol | 5.3.3.2 | DGOLGJ_04118 | -
Erythrose 4-phosphate dehydrogenase | D-Erythrose 4-phosphate + H2O + Nicotinamide adenine dinucleotide <=> 4-Phospho-D-erythronate + 2 H+ + Nicotinamide adenine dinucleotide - reduced | cytosol | 1.2.1.72 | DGOLGJ_03141 or DGOLGJ_05175 | -
Erythronate 4-phosphate (4per) dehydrogenase | 4-Phospho-D-erythronate + Nicotinamide adenine dinucleotide <=> H+ + Nicotinamide adenine dinucleotide - reduced + 2-Oxo-3-hydroxy-4-phosphobutanoate | cytosol | 1.1.1.290 | DGOLGJ_01663 | -
FAD reductase | Flavin adenine dinucleotide oxidized + H+ + Nicotinamide adenine dinucleotide - reduced => Flavin adenine dinucleotide reduced + Nicotinamide adenine dinucleotide | cytosol | 1.5.1.36, 1.5.1.37, 1.5.1.45 | DGOLGJ_04533 | -
GDP diphosphokinase | ATP + GDP => AMP + H+ + Guanosine 3',5'-bis(diphosphate) | cytosol | 2.7.6.5 | DGOLGJ_03605 or DGOLGJ_04703 | -
Guanosine-3',5'-bis(diphosphate) 3'-diphosphatase | H2O + Guanosine 3',5'-bis(diphosphate) => GDP + Diphosphate | cytosol | 3.1.7.2 | DGOLGJ_03605 | -
Glutathione hydralase (periplasmic) | Reduced glutathione + H2O => Cys Gly + L-Glutamate | periplasm | 3.4.19.13 | DGOLGJ_03242 | -
GTP cyclohydrolase I | GTP + H2O => 2-Amino-4-hydroxy-6-(erythro-1,2,3-trihydroxypropyl)dihydropteridine triphosphate + Formate + H+ | cytosol | 3.5.4.16 | DGOLGJ_01603 or DGOLGJ_03523 or DGOLGJ_04451 | -
Dihydroneopterin triphosphate pyrophosphatase | 2-Amino-4-hydroxy-6-(erythro-1,2,3-trihydroxypropyl)dihydropteridine triphosphate + H2O => Dihydroneopterin monophosphate + H+ + Diphosphate | cytosol | 3.6.1.67 | DGOLGJ_01686 or DGOLGJ_02410 or DGOLGJ_03177 or DGOLGJ_03781 | -
Dihydroneopterin monophosphate dephosphorylase | Dihydroneopterin monophosphate + H2O => Dihydroneopterin + Phosphate | cytosol | 3.6.1.- | DGOLGJ_01686 or DGOLGJ_03177 or DGOLGJ_03781 | -
GTP cyclohydrolase II (25drapp) | GTP + 3 H2O => 2,5-Diamino-6-(ribosylamino)-4-(3H)-pyrimidinone 5'-phosphate + Formate + 2 H+ + Diphosphate | cytosol | 3.5.4.25 | DGOLGJ_02248 or DGOLGJ_02843 or DGOLGJ_02850 | -
Diaminohydroxyphosphoribosylaminopryrimidine deaminase (25drapp) | 2,5-Diamino-6-(ribosylamino)-4-(3H)-pyrimidinone 5'-phosphate + H2O + H+ => 5-Amino-6-(5'-phosphoribosylamino)uracil + Ammonium | cytosol | 3.5.4.26 | DGOLGJ_02852 | -
5-amino-6-(5-phosphoribosylamino)uracil reductase | 5-Amino-6-(5'-phosphoribosylamino)uracil + H+ + Nicotinamide adenine dinucleotide phosphate - reduced => 5-Amino-6-(5'-phosphoribitylamino)uracil + Nicotinamide adenine dinucleotide phosphate | cytosol | 1.1.1.193 | DGOLGJ_02852 | -
Pyrimidine phosphatase | 5-Amino-6-(5'-phosphoribitylamino)uracil + H2O => 4-(1-D-Ribitylamino)-5-aminouracil + Phosphate | cytosol | 3.1.3.-, 3.1.3.104 | DGOLGJ_00311 or DGOLGJ_03691 or DGOLGJ_05149 | -
GTP diphosphokinase | ATP + GTP => AMP + Guanosine 3'-diphosphate 5'-triphosphate + H+ | cytosol | 2.7.6.5 | DGOLGJ_04703 | -
Guanosine 3'-diphosphate 5'-triphosphate 3'-diphosphatase | Guanosine 3'-diphosphate 5'-triphosphate + H2O => GTP + Diphosphate | cytosol | 3.1.7.2 | DGOLGJ_03605 | -
Guanosine-5'-triphosphate,3'-diphosphate diphosphatase | Guanosine 3'-diphosphate 5'-triphosphate + H2O => H+ + Phosphate + Guanosine 3',5'-bis(diphosphate) | cytosol | 3.6.1.11, 3.6.1.40 | DGOLGJ_03727 | -
Hydroxymethylpyrimidine kinase (ATP) | 4-Amino-5-hydroxymethyl-2-methylpyrimidine + ATP => 4-Amino-2-methyl-5-phosphomethylpyrimidine + ADP + H+ | cytosol | 2.7.1.49 | DGOLGJ_02744 or DGOLGJ_04445 | -
Isochorismate synthase | Chorismate <=> Isochorismate | cytosol | 5.4.4.2 | - | -
Isochorismatase | H2O + Isochorismate => 2,3-Dihydro-2,3-dihydroxybenzoate + Pyruvate | cytosol | 3.3.2.1 | DGOLGJ_00823 | -
2,3-dihydro-2,3-dihydroxybenzoate dehydrogenase | 2,3-Dihydro-2,3-dihydroxybenzoate + Nicotinamide adenine dinucleotide <=> 2,3-Dihydroxybenzoate + H+ + Nicotinamide adenine dinucleotide - reduced | cytosol | 1.3.1.28 | DGOLGJ_01118 or DGOLGJ_01468 or DGOLGJ_01516 or DGOLGJ_03486 | -
1-hydroxy-2-methyl-2-(E)-butenyl 4-diphosphate reductase (ipdp) | 1-hydroxy-2-methyl-2-(E)-butenyl 4-diphosphate + H+ + Nicotinamide adenine dinucleotide - reduced => H2O + Isopentenyl diphosphate + Nicotinamide adenine dinucleotide | cytosol | 1.17.1.2 | DGOLGJ_01783 or DGOLGJ_02573 | -
L threonine kinase | ATP + L-Threonine => ADP + H+ + L-Threonine O-3-phosphate | cytosol | 2.7.1.177 | DGOLGJ_01889 | -
L threonine phosphate decarboxylase | H+ + L-Threonine O-3-phosphate => D-1-Aminopropan-2-ol O-phosphate + CO2 | cytosol | 4.1.1.81 | - | -
3-methyl-2-oxobutanoate hydroxymethyltransferase | 3-Methyl-2-oxobutanoate + H2O + 5,10-Methylenetetrahydrofolate => 2-Dehydropantoate + 5,6,7,8-Tetrahydrofolate | cytosol | 2.1.2.11 | DGOLGJ_04297 | -
2-dehydropantoate 2-reductase | 2-Dehydropantoate + H+ + Nicotinamide adenine dinucleotide phosphate - reduced => Nicotinamide adenine dinucleotide phosphate + (R)-Pantoate | cytosol | 1.1.1.169 | DGOLGJ_00460 or DGOLGJ_02407 or DGOLGJ_04328 | -
NAD diphosphatase | H2O + Nicotinamide adenine dinucleotide => AMP + 2 H+ + NMN | cytosol | 3.6.1.22, 3.6.1.9 | DGOLGJ_01519 or DGOLGJ_02205 or DGOLGJ_04540 or DGOLGJ_05240 or DGOLGJ_03147 | -
Nicotinamide-nucleotide adenylyltransferase | ATP + H+ + NMN => Nicotinamide adenine dinucleotide + Diphosphate | cytosol | 2.7.7.1, 2.7.7.18 | DGOLGJ_02771 | -
Nicotinamide-nucleotide amidase | H2O + NMN => Ammonium + Nicotinate D-ribonucleotide | cytosol | 3.5.1.42 | DGOLGJ_04666 | -
NAD kinase | ATP + Nicotinamide adenine dinucleotide => ADP + H+ + Nicotinamide adenine dinucleotide phosphate | cytosol | 2.7.1.23 | DGOLGJ_00169 | -
NAD synthase (nh3) | ATP + Deamino-NAD+ + Ammonium => AMP + H+ + Nicotinamide adenine dinucleotide + Diphosphate | cytosol | 6.3.1.5, 6.3.5.1 | DGOLGJ_02556 or DGOLGJ_05078 | -
Nicotinamidase | H2O + Nicotinamide => Nicotinate + Ammonium | cytosol | 3.5.1.19 | DGOLGJ_01372 or DGOLGJ_01814 | -
Nicotinic acid mononucleotide pyrophosphorylase | ATP + H2O + Nicotinate + 5-Phospho-alpha-D-ribose 1-diphosphate => ADP + Nicotinate D-ribonucleotide + Phosphate + Diphosphate | cytosol | 6.3.4.21 | DGOLGJ_05079 | -
Naphthoate synthase | O-Succinylbenzoyl-CoA => Coenzyme A + 1,4-Dihydroxy-2-naphthoate | cytosol | 4.1.3.36 | DGOLGJ_04862 | -
Fe(III) reduction | Flavin adenine dinucleotide reduced + 2 Iron (Fe3+) => Flavin adenine dinucleotide oxidized + 2 Fe2+ + 2 H+ | cytosol | - | DGOLGJ_04533 | -
Iron-sulfur cluster repair | [3Fe-4S] damaged iron-sulfur cluster + Fe2+ => [4Fe-4S] iron-sulfur cluster | cytosol | - | DGOLGJ_01347 | -
Iron-sulfur cluster damage (peroxide, spontaneous) | 2 [4Fe-4S] iron-sulfur cluster + Hydrogen peroxide + 2 H+ => 2 [3Fe-4S] damaged iron-sulfur cluster + 2 Iron (Fe3+) + 2 H2O | cytosol | - | none (spontaneous) | -

Subsystem: Cofactor and Prosthetic Group Biosynthesis